Path2Models BMID000000141196: Streptomycin biosynthesis
Organism: Frankia sp. (strain CcI3)
20 reactions and 20 genes.
The model assigns no subsystems; reactions are grouped by the KEGG pathway of their KEGG reaction, so a group may be only a fragment of its pathway. Arrows are two-way because the pipeline did not curate directions.

reaction | equation | compartment | EC | gene rule | PMID
MNXR2720_i: ATP:D-glucose 6-phosphotransferase | H(+) + beta-D-glucose 6-phosphate(2-) + ADP ⇌ ATP + D-glucopyranose | intracellular | 2.7.1.1, 2.7.1.2 | Francci3_3092 or Francci3_3653 | -
MNXR60386_i: 1D-myo-inositol-3-phosphate lyase (isomerizing) | beta-D-glucose 6-phosphate(2-) ⇌ 1D-myo-inositol 3-phosphate(2-) | intracellular | 5.5.1.4 | Francci3_4529 or MetaCyc_GI1F_4599_MONOMER | -
MNXR3546_i: 1D-myo-Inositol 3-phosphate phosphohydrolase | H2O + 1D-myo-inositol 3-phosphate(2-) ⇌ myo-inositol + phosphate | intracellular | 3.1.3.25 | Francci3_1313 or MetaCyc_GI1F_1365_MONOMER | -
MNXR3109_i: myo-Inositol:NAD+ 2-oxidoreductase | H(+) + NADH(2-) + 2,4,6/3,5-pentahydroxycyclohexanone ⇌ myo-inositol + NAD(+) | intracellular | 1.1.1.18 | Francci3_3374 | -
MNXR19172_i: dTDP-6-deoxy-L-talose:NADP+ 4-oxidoreductase | H(+) + dTDP-4-dehydro-6-deoxy-L-mannose(2-) + NADPH ⇌ NADP(+) + dTDP-6-deoxy-beta-L-mannose | intracellular | 1.1.1.133, 1.1.1.134 | Francci3_0715 or MetaCyc_GI1F_732_MONOMER | -
MNXR16166_i: R05516 | dTDP-6-deoxy-beta-L-mannose ⇌ dTDP-L-dihydrostreptose(2-) | intracellular | - | - | -
MNXR57014_i: dTDP-L-dihydrostreptose:streptidine-6-phosphate dihydrostreptosyltransferase | H(+) + dTDP + O-(1->4)-alpha-L-dihydrostreptosylstreptidine 6-phosphate zwitterion ⇌ streptidine 6-phosphate + dTDP-L-dihydrostreptose(2-) | intracellular | 2.4.2.27 | - | -
MNXR16189_i: R05547 | 1D-3-amino-1-guanidino-1,3-dideoxy-scyllo-inositol 6-phosphate + L-argininium(1+) ⇌ L-ornithinium(1+) + streptidine 6-phosphate | intracellular | - | - | -
MNXR7733_i: L-Arginine:1-amino-1-deoxy-scyllo-inositol-4-phosphate amindinotransferase | L-ornithinium(1+) + 1-guanidino-1-deoxy-scyllo-inositol 4-phosphate(1-) ⇌ 1-ammonio-1-deoxy-scyllo-inositol 4-phosphate(1-) + L-argininium(1+) | intracellular | 2.1.4.2 | - | -
MNXR8045_i: ATP:1-amino-1-deoxy-scyllo-inositol 4-phosphotransferase | H(+) + 1-ammonio-1-deoxy-scyllo-inositol 4-phosphate(1-) + ADP ⇌ 1-ammonio-1-deoxy-scyllo-inositol + ATP | intracellular | 2.7.1.65 | - | -
MNXR20325_i: dTDP-4-dehydro-6-deoxy-D-glucose 3,5-epimerase | dTDP-4-dehydro-6-deoxy-L-mannose(2-) ⇌ dTDP-4-dehydro-6-deoxy-alpha-D-glucose | intracellular | 5.1.3.13 | Francci3_3752 or Francci3_3940 or MetaCyc_GI1F_3802_MONOMER or MetaCyc_GI1F_3992_MONOMER | -
MNXR5009_i: dTDPglucose 4,6-hydro-lyase | H2O + dTDP-4-dehydro-6-deoxy-alpha-D-glucose ⇌ dTDP-alpha-D-glucose | intracellular | 4.2.1.46 | Francci3_1294 or Francci3_1669 or Francci3_3551 or MetaCyc_GI1F_1701_MONOMER | -
MNXR31449_i: dTTP:alpha-D-glucose-1-phosphate thymidylyltransferase | H(+) + diphosphate(3-) + dTDP-alpha-D-glucose ⇌ H(+) + dTTP(3-) + alpha-D-glucose 1-phosphate(2-) | intracellular | 2.7.7.24, 2.7.7.33 | Francci3_0713 or MetaCyc_GI1F_730_MONOMER | -
MNXR53829_i: alpha-D-Glucose 1-phosphate 1,6-phosphomutase | beta-D-glucose 6-phosphate(2-) ⇌ alpha-D-glucose 1-phosphate(2-) | intracellular | 5.4.2.2, 5.4.2.5 | Francci3_1231 | -
MNXR18443_i: ATP:1D-1-guanidino-3-amino-1,3-dideoxy-scyllo-inositol 6-phosphotransferase | H(+) + 1D-3-amino-1-guanidino-1,3-dideoxy-scyllo-inositol 6-phosphate + ADP ⇌ ATP + 1D-3-ammmonio-1-guanidiniumyl-1,3-dideoxy-scyllo-inositol(2+) | intracellular | 2.7.1.- | - | -
MNXR8239_i: 1D-1-Guanidino-3-amino-1,3-dideoxy-scyllo-inositol:pyruvate aminotransferase | pyruvate + 1D-3-ammmonio-1-guanidiniumyl-1,3-dideoxy-scyllo-inositol(2+) ⇌ L-alanine zwitterion + 1D-1-guanidiniumyl-1-deoxy-3-dehydro-scyllo-inositol(1+) | intracellular | 2.6.1.56 | - | -
MNXR18442_i: R08843 | 2 H(+) + 1D-1-guanidiniumyl-1-deoxy-3-dehydro-scyllo-inositol(1+) ⇌ 1-guanidiniumyl-1-deoxy-scyllo-inositol(1+) | intracellular | - | - | -
MNXR6294_i: 1-Guanidino-1-deoxy-scyllo-inositol-4-phosphate 4-phosphohydrolase | H2O + 1-guanidino-1-deoxy-scyllo-inositol 4-phosphate(1-) ⇌ 1-guanidiniumyl-1-deoxy-scyllo-inositol(1+) + phosphate | intracellular | 3.1.3.40 | - | -
MNXR14996_i: ATP:streptomycin 6-phosphotransferase | H(+) + streptomycin 6-phosphate(1+) + ADP ⇌ streptomycin(3+) + ATP | intracellular | 2.7.1.72 | - | -
MNXR14997_i: Streptomycin-6-phosphate phosphohydrolase | H2O + streptomycin 6-phosphate(1+) ⇌ streptomycin(3+) + phosphate | intracellular | 3.1.3.39 | - | -

Genes: Francci3_3092, Francci3_3653, Francci3_1313, MetaCyc_GI1F_1365_MONOMER, Francci3_4529, MetaCyc_GI1F_4599_MONOMER, Francci3_0715, MetaCyc_GI1F_732_MONOMER, Francci3_3752, Francci3_3940, MetaCyc_GI1F_3802_MONOMER, MetaCyc_GI1F_3992_MONOMER, Francci3_1294, Francci3_1669, Francci3_3551, MetaCyc_GI1F_1701_MONOMER, Francci3_0713, MetaCyc_GI1F_730_MONOMER, Francci3_1231, Francci3_3374